Transport, extracellular in an organism or community that the file does not name
Subsystem of wt-chem (babakml/FBA_perturbation), a genome-scale metabolic model of an organism or community that the file does not name. It holds 23 reactions and 16 genes.
The model file names no subsystems; reactions are grouped by the subsystem or pathway that their identifiers have in BiGG, VMH, KEGG or MetaCyc, so a group may be only a fragment of its pathway.

1. guanosine transport in/out via proton symporter
   Guanosine [extracellular space] + H+ [extracellular space] -> H+ [cytosol] + Guanosine [cytosol]
   Genes: EF0179 and EF0178

2. CO2 transport out via diffusion
   CO2 [extracellular space] <-> CO2 [cytosol]
   Genes: unknown gene

3. L-aspartate transport in via proton symport
   L-Aspartate [extracellular space] + H+ [extracellular space] <-> H+ [cytosol] + L-Aspartate [cytosol]
   Genes: EF0387

4. formate transport via proton symport (or antiport depending on reaction direction)
   Formate [extracellular space] <-> Formate [cytosol]
   Genes: EF0094 or EF3069 or EF1386

5. guanine transport in via proton symport
   H+ [extracellular space] + Guanine [extracellular space] -> Guanine [cytosol] + H+ [cytosol]
   Genes: EF2935

6. cytosine transport in/out via proton symporter
   H+ [extracellular space] + Cytosine [extracellular space] <-> Cytosine [cytosol] + H+ [cytosol]
   Genes: EF3277 and EF0178 and EF0179

7. malate transport in via proton symport
   H+ [extracellular space] + L-Malate [extracellular space] -> L-Malate [cytosol] + H+ [cytosol]
   Genes: EF1920

8. hydrogen sulfide diffusion
   Hydrogen sulfide [cytosol] <-> hydrogen sulfide [cell]
   Genes: unknown gene

9. hypoxanthine transport in via proton symport
   H+ [extracellular space] + Hypoxanthine [extracellular space] -> H+ [cytosol] + Hypoxanthine [cytosol]
   Genes: EF2935

10. glycolate transport via proton symport, reversible
   H+ [extracellular space] + Glycolate [extracellular space] <-> Glycolate [cytosol] + H+ [cytosol]
   Genes: unknown gene

11. uridine transport in/out via proton symporter
   H+ [extracellular space] + Uridine [extracellular space] -> H+ [cytosol] + Uridine [cytosol]
   Genes: EF0179 and EF0178

12. L-glutamate transport in/out via proton symporter
   H+ [extracellular space] + L-Glutamate [extracellular space] <-> L-Glutamate [cytosol] + H+ [cytosol]
   Genes: EF0744 or EF3022 or EF0387

13. fumarate transport in via proton symport
   H+ [extracellular space] + Fumarate [extracellular space] -> Fumarate [cytosol] + H+ [cytosol]
   Genes: EF1920

14. adenine transporter
   Adenine [extracellular space] <-> Adenine [cytosol]
   Genes: unknown gene

15. ribose transport in via proton symporter
   H+ [extracellular space] + D-Ribose [extracellular space] -> D-Ribose [cytosol] + H+ [cytosol]
   Genes: EF2959

16. Biotin uptake
   H+ [extracellular space] + Biotin [extracellular space] -> Biotin [cytosol] + H+ [cytosol]
   Genes: EF3072

17. ammonium transporter family protein
   Ammonium [extracellular space] <-> Ammonium [cytosol]
   Genes: EF0547

18. phenylacetaldehyde transport
   Phenylacetaldehyde [cytosol] <-> Phenylacetaldehyde [extracellular space]
   Genes: unknown gene

19. pyruvate reversible transport via proton symport
   H+ [extracellular space] + Pyruvate [extracellular space] <-> Pyruvate [cytosol] + H+ [cytosol]
   Genes: unknown gene

20. Nicotinic acid uptake
   Nicotinate [extracellular space] -> Nicotinate [cytosol]
   Genes: EF0739

21. O2 transport in via diffusion
   O2 [extracellular space] <-> O2 [cytosol]
   Genes: unknown gene

22. acetaldehyde reversible transport
   Acetaldehyde [extracellular space] <-> Acetaldehyde [cytosol]
   Genes: unknown gene

23. Pantothenate reversible transport via proton symport
   pnto_R [extracellular space] + H+ [extracellular space] <-> pnto_R [cytosol] + H+ [cytosol]
   Genes: EF2657

Genes: EF0179, EF0178, EF0387, EF0094, EF3069, EF1386, EF2935, EF3277, EF1920, EF0744, EF3022, EF2959, EF3072, EF0547, EF0739, EF2657